Glycine and Serine Metabolism in an organism or community that the file does not name
Subsystem of iSbBS512_1146 (pascalaldo/bigg_models_data), a genome-scale metabolic model of an organism or community that the file does not name. It holds 14 reactions and 14 genes.
The model file names no subsystems; reactions are grouped by the subsystem or pathway that their identifiers have in BiGG, VMH, KEGG or MetaCyc, so a group may be only a fragment of its pathway.

- NADP+ + D-Serine <-> 2-Aminomalonate semialdehyde + H+ + NADPH in the cytosol. D-serine dehydrogenase, encoded by SbBS512_E1701.
- NADP+ + L-Serine <-> 2-Aminomalonate semialdehyde + H+ + NADPH in the cytosol. L-serine dehydrogenase (EC 1.1.1.276), encoded by SbBS512_E1701.
- ATP + (R)-Glycerate -> D-Glycerate 2-phosphate + ADP + H+ in the cytosol. glycerate kinase (EC 2.7.1.165, 2.7.1.31), encoded by SbBS512_E3234.
- N-Methyltryptophan + H2O + O2 -> Formaldehyde + Hydrogen peroxide + L-Tryptophan in the cytosol. N-methyltryptophan oxidase (EC 1.5.3.2), encoded by SbBS512_E2268.
- 3-Phospho-D-glycerate + NAD+ -> 3-Phosphohydroxypyruvate + H+ + NADH in the cytosol. phosphoglycerate dehydrogenase (EC 1.1.1.95), encoded by SbBS512_E3333.
- 3-Phosphohydroxypyruvate + L-Glutamate -> 2-Oxoglutarate + O-Phospho-L-serine in the cytosol. phosphoserine transaminase (EC 2.6.1.52), encoded by SbBS512_E2421.
- H2O + O-Phospho-L-serine -> Phosphate + L-Serine in the cytosol. phosphoserine phosphatase (L-serine) (EC 3.1.3.3), encoded by SbBS512_E4935.
- L-Serine + 5,6,7,8-Tetrahydrofolate <-> Glycine + H2O + 5,10-Methylenetetrahydrofolate in the cytosol. glycine hydroxymethyltransferase, reversible (EC 2.1.2.1), encoded by SbBS512_E2916.
- Acetyl-CoA + Glycine <-> L-2-Amino-3-oxobutanoate + CoA in the cytosol. glycine C-acetyltransferase (EC 2.3.1.29, 2.3.1.37), encoded by SbBS512_E4045.
- L-Serine -> Ammonium + Pyruvate in the cytosol. L-serine deaminase (EC 4.3.1.15, 4.3.1.17, 4.3.1.19), encoded by SbBS512_E3075 or SbBS512_E2075 or SbBS512_E2075 or SbBS512_E4214.
- H2O + O-Phospho-L-serine -> Phosphate + L-Serine in the periplasm. phospho-L-serine phosphatase (periplasmic) (EC 3.1.3.3), encoded by SbBS512_E4569.
- H2O + O2 + Sarcosine -> Formaldehyde + Glycine + Hydrogen peroxide in the cytosol. sarcosine oxidase (EC 1.5.3.1), encoded by SbBS512_E2268.
- D-Serine -> Ammonium + Pyruvate in the cytosol. D-serine deaminase (EC 4.3.1.18), encoded by SbBS512_E2735.
- NAD+ + L-Threonine -> L-2-Amino-3-oxobutanoate + H+ + NADH in the cytosol. L-threonine dehydrogenase (EC 1.1.1.103), encoded by SbBS512_E4044.

Genes: SbBS512_E1701, SbBS512_E2916, SbBS512_E4045, SbBS512_E3234, SbBS512_E2268, SbBS512_E3333, SbBS512_E2421, SbBS512_E4935, SbBS512_E4569, SbBS512_E2735, SbBS512_E3075, SbBS512_E2075, SbBS512_E4214, SbBS512_E4044